Penicillium chrysogenum genome-scale model (SysBioChalmers/RAVEN): Phenylalanine metabolism
Organism: Penicillium chrysogenum
6 reactions.

- ATP + CoA + phenylacetate => AMP + diphosphate + phenylacetyl-CoA in the peroxisome. phenylacetate:CoA ligase (EC 6.2.1.30), no gene assigned.
- NADPH + O2 + phenoxyacetate => 4-hydroxyphenoxyacetate + H2O + NADP(+) in the cytosol. phenoxyacetate 4-hydroxylase (EC 1.14.13.-), no gene assigned.
- keto-phenylpyruvate => CO2 + phenylacetaldehyde in the cytosol. phenylpyruvate carboxy-lyase (phenylacetaldehyde-forming) (EC 4.1.1.43), no gene assigned.
- H2O + NAD(+) + phenylacetaldehyde <=> NADH + phenylacetate in the cytosol. phenylacetaldehyde:NAD+ oxidoreductase (EC 1.2.1.5), no gene assigned.
- NADPH + O2 + phenylacetate => 2-hydroxyphenylacetate + H2O + NADP(+) in the cytosol. phenylacetate 2-hydroxylase (EC 1.14.13.-), no gene assigned.
- 2-hydroxyphenylacetate + NADH + O2 => H2O + homogentisate + NAD(+) in the cytosol. 2-hydroxyphenylacetate hydroxylase (EC 1.14.13.-), no gene assigned.